EMBL GEMs Neisseria shayeganii 871: Transport, Outer Membrane
Organism: Neisseria shayeganii 871
18 reactions and 2 genes.
The model file names no subsystems; reactions are grouped by the subsystem or pathway that their identifiers have in BiGG, VMH, KEGG or MetaCyc, so a group may be only a fragment of its pathway.

1. 4-Hydroxybenzoate transport (extracellular)
   4-Hydroxybenzoate [extracellular space] ⇌ 4-Hydroxybenzoate [periplasm]
   Genes: WP_009119126.1

2. Benzoate transport via diffusion (extracellular to periplasm)
   Benzoate [extracellular space] ⇌ Benzoate [periplasm]
   Genes: WP_009119126.1

3. Catechol transport via diffusion  extracellular to periplasm
   Catechol [extracellular space] ⇌ Catechol [periplasm]

4. Fatty acid (dodecanoate) transport via facilitated irreversible diffusion (extracellular to periplasm)
   Dodecanoate (n-C12:0) [extracellular space] → Dodecanoate (n-C12:0) [periplasm]
   Genes: WP_009119944.1

5. Fe-enterobactin transport via ton system (extracellular)
   Fe-enterobactin [extracellular space] + H+ [periplasm] → H+ [cytosol] + Fe-enterobactin [periplasm]

6. Guanine transport via diffusion (extracellular to periplasm)
   Guanine [extracellular space] ⇌ Guanine [periplasm]
   Genes: WP_009119126.1

7. Hexadecanoate transport via facilitated irreversible diffusion (extracellular to periplasm)
   Hexadecanoate (n-C16:0) [extracellular space] → Hexadecanoate (n-C16:0) [periplasm]
   Genes: WP_009119944.1

8. Hexadecenoate transport via facilitated irreversible diffusion (extracellular to periplasm)
   Hexadecenoate (n-C16:1) [extracellular space] → Hexadecenoate (n-C16:1) [periplasm]
   Genes: WP_009119944.1

9. 4-hydroxyphenylacetate transport via diffusion (extracellular to periplasm)
   4-Hydroxyphenylacetate [extracellular space] ⇌ 4-Hydroxyphenylacetate [periplasm]

10. KDO(2)-lipid IV A transport via vector (periplasm to extracellular)
   KDO(2)-lipid IV(A) [periplasm] → KDO(2)-lipid IV(A) [extracellular space]

11. Octadecanoate transport via facilitated irreversible diffusion (extracellular to periplasm)
   Octadecanoate (n-C18:0) [extracellular space] → Octadecanoate (n-C18:0) [periplasm]
   Genes: WP_009119944.1

12. Octadecenoate (n-C18:1) transport via facilitated irreversible diffusion (extracellular to periplasm)
   Octadecenoate (n-C18:1) [extracellular space] → Octadecenoate (n-C18:1) [periplasm]
   Genes: WP_009119944.1

13. Oxalate:Formate antiporter (extracellular to periplasm)
   Oxalate [extracellular space] ⇌ Oxalate [periplasm]
   Genes: WP_009119126.1

14. Protoheme transport irreversible out via diffusion (periplasm to extracellular)
   Protoheme [periplasm] → Protoheme [extracellular space]

15. Propanol transport via diffusion (extracellular to periplasm)
   1-Propanol [extracellular space] ⇌ 1-Propanol [periplasm]
   Genes: WP_009119126.1

16. Toluene  outer membrane porin transport
   Toluene [extracellular space] ⇌ Toluene [periplasm]
   Genes: WP_009119126.1

17. Tetradecanoate transport via facilitated irreversible diffusion (extracellular to periplasm)
   Tetradecanoate (n-C14:0) [extracellular space] → Tetradecanoate (n-C14:0) [periplasm]
   Genes: WP_009119944.1

18. Tetradecenoate transport via facilitated irreversible diffusion (extracellular to periplasm)
   Tetradecenoate (n-C14:1) [extracellular space] → Tetradecenoate (n-C14:1) [periplasm]
   Genes: WP_009119944.1